Folate Metabolism in Desulfitobacterium hafniense DCB 2
Subsystem of EMBL GEMs Desulfitobacterium hafniense DCB 2, a genome-scale metabolic model of Desulfitobacterium hafniense DCB 2. It holds 8 reactions and 14 genes.
The model file names no subsystems; reactions are grouped by the subsystem or pathway that their identifiers have in BiGG, VMH, KEGG or MetaCyc, so a group may be only a fragment of its pathway.

1. Alkaline phosphatase  Dihydroneopterin, EC 3.1.3.1
   2-Amino-4-hydroxy-6-(erythro-1,2,3-trihydroxypropyl)dihydropteridine triphosphate + 3 H2O → Dihydroneopterin + 2 H+ + 3 Phosphate  (cytosol)
   Genes: WP_015943102.1

2. Formate-tetrahydrofolate ligase, EC 6.3.4.3
   ATP + Formate + 5,6,7,8-Tetrahydrofolate → 10-Formyltetrahydrofolate + ADP + Phosphate  (cytosol)
   Genes: WP_015942839.1

3. Methenyltetrahydrofolate cyclohydrolase, EC 3.5.4.9
   H2O + 5,10-Methenyltetrahydrofolate ⇌ 10-Formyltetrahydrofolate + H+  (cytosol)
   Genes: WP_005809743.1 or WP_011460266.1 or WP_015942840.1 or WP_015942841.1

4. Glycolaldehyde dehydrogenase, EC 1.2.1.21
   Glycolaldehyde + H2O + NAD+ → Glycolate + 2 H+ + NADH  (cytosol)
   Genes: WP_015943905.1

5. Glycine Cleavage System, EC 2.1.2.10
   Glycine + NAD+ + 5,6,7,8-Tetrahydrofolate → CO2 + 5,10-Methylenetetrahydrofolate + NADH + Ammonium  (cytosol)
   Genes: WP_005809814.1 and WP_005811332.1 and WP_005811336.1 and WP_015944974.1 and WP_015944975.1

6. Methylenetetrahydrofolate dehydrogenase (NADP), EC 1.5.1.5
   5,10-Methylenetetrahydrofolate + NADP+ ⇌ 5,10-Methenyltetrahydrofolate + NADPH  (cytosol)
   Genes: WP_011460266.1 or WP_015942841.1

7. Methylenetetrahydrofolate dehydrogenase  NAD, EC 1.5.1.15
   5,10-Methylenetetrahydrofolate + NAD+ → 5,10-Methenyltetrahydrofolate + NADH  (cytosol)
   Genes: WP_011460266.1 or WP_015942877.1

8. 5 10 methylenetetrahydrofolatereductase  NADPH, EC 1.5.1.20
   2 H+ + 5,10-Methylenetetrahydrofolate + NADPH → 5-Methyltetrahydrofolate + NADP+  (cytosol)
   Genes: WP_015942559.1